# Cationic antimicrobial peptide (CAMP) resistance - Colwellia sp. MT41
KEGG pathway com01503
Organism: Colwellia sp. MT41 (Prokaryotes > Bacteria > other Gammaproteobacteria > Colwellia)
Derived from the reference map by orthology, which does not show that the pathway is active here.
Class: Human Diseases > Drug resistance: antimicrobial

[Interactions and regulation (reference wiring, genes placed by orthology)]
- C18G peptide activates CMT41_05295 [phoQ].
- CMT41_05295 [phoQ] activates CMT41_05290 [phoP].
- Polymyxin B (INN)/Colistin (INN) activates CMT41_02685 [parS].
- CMT41_13100 [sapA] binds CMT41_13105 [sapB].
- CMT41_11095 [cpxA] activates CMT41_11090 [cpxR].
- CMT41_11090 [cpxR] induces expression of CMT41_01470 [amiABC], CMT41_14425 [ldtA_B_C_E], CMT41_02060 [degP], CMT41_14985 [dsbA] and CMT41_02610 [PPIA]/CMT41_02800 [PPIA].
- CMT41_13115 [sapD] binds CMT41_13105 [sapB].
- CMT41_13120 [sapF] binds CMT41_13110 [sapC].
- CMT41_01295 [acrA] group (CMT41_01295 [acrA], CMT41_03465 [acrA], CMT41_05875 [acrA], CMT41_13710 [acrA], CMT41_18310 [acrA]) binds CMT41_03470 [acrB] group (CMT41_03470 [acrB], CMT41_05880 [acrB], CMT41_13705 [acrB], CMT41_18305 [acrB]).
- The complex of CMT41_01295 [acrA] group + CMT41_03470 [acrB] group binds CMT41_14360 [tolC].
- CMT41_06010 [lpxA] activates KDO2-lipid A.

[Genes]
- CMT41_05295: histidine kinase [K07637; EC 2.7.13.3]
- CMT41_05290: two-component system response regulator [K07660]
- CMT41_02685: histidine kinase [K18072; EC 2.7.13.3]
- CMT41_13100: peptide ABC transporter substrate-binding protein [K19226]
- CMT41_13105: peptide ABC transporter permease [K19227]
- CMT41_13110: peptide ABC transporter permease [K19228]
- CMT41_13115: peptide ABC transporter ATP-binding protein [K19229]
- CMT41_13120: peptide ABC transporter ATP-binding protein [K19230]
- CMT41_11095: sensor protein CpxA [K07640; EC 2.7.13.3]
- CMT41_11090: two-component system response regulator [K07662]
- CMT41_01470: N-acetylmuramoyl-L-alanine amidase [K01448; EC 3.5.1.28]
- CMT41_14425: peptidoglycan-binding protein [K19236]
- CMT41_02060: serine protease [K04771; EC 3.4.21.107]
- CMT41_14985: disulfide bond formation protein DsbA [K03673; EC 1.8.4.15]
- CMT41_02610: peptidylprolyl isomerase [K03767; EC 5.2.1.8]
- CMT41_02800: peptidylprolyl isomerase [K03767; EC 5.2.1.8]
- CMT41_01295: RND transporter [K03585]
- CMT41_03465: hypothetical protein [K03585]
- CMT41_05875: MFP transporter [K03585]
- CMT41_13710: RND transporter [K03585]
- CMT41_18310: RND transporter [K03585]
- CMT41_01290: acriflavine resistance protein
- CMT41_03470: acriflavin resistance protein [K18138]
- CMT41_05880: RND transporter [K18138]
- CMT41_13705: multidrug transporter AcrB [K18138]
- CMT41_18305: multidrug transporter AcrB [K18138]
- CMT41_14360: outer membrane channel protein [K12340]
- CMT41_06010: UDP-N-acetylglucosamine O-acyltransferase [K00677; EC 2.3.1.129]
